Peptidoglycan biosynthesis in Neisseria gonorrhoeae NCCP11945
Subsystem of 521006.8 (emmamglass/PATHGENN), a genome-scale metabolic model of Neisseria gonorrhoeae NCCP11945. It holds 6 reactions and 9 genes.
The model file names no subsystems; reactions are grouped by the subsystem or pathway that their identifiers have in BiGG, VMH, KEGG or MetaCyc, so a group may be only a fragment of its pathway.
Gene identifiers with a prefix, such as tmai:FVE67_06405, appear to be sequence matches in KEGG and can belong to other species.

1. Undecaprenyl-diphosphate phosphohydrolase (rxn03901_c), EC 3.6.1.27
   Bactoprenyl diphosphate + H2O -> Phosphate + 2 H+ + Undecaprenylphosphate  (cytosol)
   Genes: tmai:FVE67_06405 or ngk:NGK_1837

2. Udpmurac(Oyl-L-Ala-D-Gamma-Glu-L-Lys-D-Ala-D-Ala):Undecaprenyl-Phosphate Phospho-N-Acetylmuramoyl-Pentapeptide-Transferase (rxn03903_c), EC 2.7.8.13
   UDPMurAc(oyl-L-Ala-D-gamma-Glu-L-Lys-D-Ala-D-Ala) + Undecaprenylphosphate <-> MurAc(oyl-L-Ala-D-gamma-Glu-L-Lys-D-Ala-D-Ala)-diphospho- undecaprenol + UMP  (cytosol)
   Genes: nme:NMB0418

3. Udp-N-Acetylmuramoyl-L-Alanyl-Gamma-D-Glutamyl-Meso-2,6-Diaminopimeloyl-D-Alanyl-D-Alanine:Undecaprenyl-Phosphate Phospho-N-Acetylmuramoyl-Pentapeptide-Transferase (rxn03904_c), EC 2.7.8.13
   UDP-N-acetylmuramoyl-L-alanyl-D-glutamyl-6-carboxy-L-lysyl-D-alanyl- D-alanine + Undecaprenylphosphate <-> UMP + Undecaprenyl-diphospho-N-acetylmuramoyl-L-alanyl-D-glutamyl-meso-2-6-diaminopimeloyl-D-alanyl-D-alanine  (cytosol)
   Genes: nme:NMB0418

4. Udp-N-Acetyl-D-Glucosamine:Undecaprenyl-Diphospho-N-Acetylmuramoyl-L-Alanyl-Gamma-D-Glutamyl-Meso-2,6-Diaminopimeloyl-D-Alanyl-D-Alanine 4-Beta-N-Acetylglucosaminlytransferase (rxn03408_c), EC 2.4.1.227
   Undecaprenyl-diphospho-N-acetylmuramoyl-L-alanyl-D-glutamyl-meso-2-6-diaminopimeloyl-D-alanyl-D-alanine + UDP-N-acetylglucosamine <-> Undecaprenyl-diphospho-N-acetylmuramoyl--N-acetylglucosamine-L-ala-D-glu-meso-2-6-diaminopimeloyl-D-ala-D-ala + UDP  (cytosol)
   Genes: lxy:O159_16300 or ngo:NGO1533

5. Udp-N-Acetyl-D-Glucosamine:N-Acetyl-Alpha-D-Muramyl(Oyl-L-Ala-Gamma-D-Glu-L-Lys-D-Ala-D-Ala)-Diphosphoundecaprenol 4-Beta-N-Acetylglucosaminlytransferase (rxn03933_c), EC 2.4.1.227
   MurAc(oyl-L-Ala-D-gamma-Glu-L-Lys-D-Ala-D-Ala)-diphospho- undecaprenol + UDP-N-acetylglucosamine <-> Undecaprenyl-diphospho-N-acetylmuramoyl-(N-acetylglucosamine)-L-alanyl-gamma-D-glutamyl-L-lysyl-D-alanyl-D-alanine + UDP  (cytosol)
   Genes: lxy:O159_16300 or ngo:NGO1533

6. Udp-N-Acetylmuramoyl-L-Alanyl-D-Glutamyl-L-Lysine:Alanyl-D-Alanine Ligase (Adp-Forming) (rxn03140_c), EC 6.3.2.10
   UDP-N-acetylmuramoyl-L-alanyl-D-glutamyl-L-lysine + ATP + Ala-Ala <-> UDP-N-acetylmuramoyl-L-alanyl-D-glutamyl-L-lysyl-D-alanyl-D-alanine + ADP + Phosphate + H+  (cytosol)
   Genes: net:Neut_0908 or halk:CUU95_12670 or hmo:HM1_1592 or ngk:NGK_1829

Genes: lxy:O159_16300, ngo:NGO1533, tmai:FVE67_06405, ngk:NGK_1837, nme:NMB0418, net:Neut_0908, halk:CUU95_12670, hmo:HM1_1592, ngk:NGK_1829